thiamine formation from pyrithiamine and oxythiamine (yeast) in Methanosphaera stadtmanae DSM 3091
Subsystem of Generated by homology with MetaCyc database (JunGeng/Microbiota-D3), a genome-scale metabolic model of Methanosphaera stadtmanae DSM 3091. It holds 3 reactions and 2 genes.

reaction | equation | compartment | EC | gene rule | PMID
hydroxyethylthiazole kinase | ATP + 5-(2-hydroxyethyl)-4-methylthiazole → ADP + H+ + 4-methyl-5-(2-phosphooxyethyl)thiazole | system | 2.7.1.50 | thiM [WP_011406280.1] or thiM [WP_011406292.1] | -
HMP kinase;4-amino-2-methyl-5-hydroxymethylpyrimidine kinase;hydroxymethylpyrimidine (HMP) kinase | ATP + 4-amino-2-methyl-5-pyrimidinemethanol → ADP + 4-amino-2-methyl-5-(phosphooxymethyl)pyrimidine + H+ | system | 2.7.1.49 | WP_048059873.1 | -
4-amino-2-methyl-5-phosphomethylpyrimidine kinase;HMP-P kinase;4-amino-2-methyl-5-hydroxymethylpyrimidine phosphate kinase;hydroxymethylpyrimidine phosphate (HMP-P) kinase | 4-amino-2-methyl-5-(phosphooxymethyl)pyrimidine + ATP → ADP + 4-amino-2-methyl-5-(diphosphooxymethyl)pyrimidine | system | 2.7.4.7 | WP_048059873.1 | -

Genes: WP_048059873.1, thiM